One subsystem of Path2Models BMID000000140868, a genome-scale metabolic model of Clostridium botulinum (strain 657 / Type Ba4): 1 reaction and 4 genes.
The model assigns no subsystems; reactions are grouped by the KEGG pathway of their KEGG reaction, so a group may be only a fragment of its pathway. Arrows are two-way because the pipeline did not curate directions.

- 2-oxoglutarate + L-tyrosine zwitterion ⇌ 3-(4-hydroxyphenyl)pyruvate + L-glutamate in the intracellular. L-tyrosine:2-oxoglutarate aminotransferase (EC 2.6.1.1, 2.6.1.5, 2.6.1.57, 2.6.1.9), encoded by CLJ_B1059 or CLJ_B1982 or CLJ_B2623 or CLJ_B1678.

Genes: CLJ_B1059, CLJ_B1982, CLJ_B2623, CLJ_B1678

Subsystem: Novobiocin biosynthesis